Cardiolipin Biosynthesis CL(13:0/17:0/i-24:0/25:0) (SMP0269829)

Organism: Mus musculus
Category: Metabolite Pathway / Metabolic

Description:
Cardiolipin (CL) is an important component of the inner mitochondrial membrane where it constitutes about 20% of the total lipid composition. It is essential for the optimal function of numerous enzymes that are involved in mitochondrial energy metabolism (Wikipedia). Cardiolipin biosynthesis occurs mainly in the mitochondria, but there also exists an alternative synthesis route for CDP-diacylglycerol that takes place in the endoplasmic reticulum. This second route may supplement this pathway. All membrane-localized enzymes are coloured dark green in the image. First, dihydroxyacetone phosphate (or glycerone phosphate) from glycolysis is used by the cytosolic enzyme glycerol-3-phosphate dehydrogenase [NAD(+)] to synthesize sn-glycerol 3-phosphate. Second, the mitochondrial outer membrane enzyme glycerol-3-phosphate acyltransferase esterifies an acyl-group to the sn-1 position of sn-glycerol 3-phosphate to form 1-acyl-sn-glycerol 3-phosphate (lysophosphatidic acid or LPA). Third, the enzyme 1-acyl-sn-glycerol-3-phosphate acyltransferase converts LPA into phosphatidic acid (PA or 1,2-diacyl-sn-glycerol 3-phosphate) by esterifying an acyl-group to the sn-2 position of the glycerol backbone. PA is then transferred to the inner mitochondrial membrane to continue cardiolipin synthesis. Fourth, magnesium-dependent phosphatidate cytidylyltransferase catalyzes the conversion of PA into CDP-diacylglycerol. Fifth, CDP-diacylglycerol--glycerol-3-phosphate 3-phosphatidyltransferase synthesizes phosphatidylglycerophosphate (PGP). Sixth, phosphatidylglycerophosphatase and protein-tyrosine phosphatase dephosphorylates PGP to form phosphatidylglycerol (PG). Last, cardiolipin synthase catalyzes the synthesis of cardiolipin by transferring a phosphatidyl group from a second CDP-diacylglycerol to PG. It requires a divalent metal cation cofactor.

References:
PMID 3027100, PMID 3755721, PMID 3015943, PMID 1721057, PMID 16682971, PMID 16141072